699037.5 (emmamglass/PATHGENN): Alanine, aspartate and glutamate metabolism
Organism: Clostridioides difficile M68
20 reactions and 40 genes.
The model file names no subsystems; reactions are grouped by the subsystem or pathway that their identifiers have in BiGG, VMH, KEGG or MetaCyc, so a group may be only a fragment of its pathway.
The model names genes by KEGG entries, such as pdc:CDIF630_00615. These are probably homologs, not this organism's own genes.

1. 2-Oxosuccinamate amidohydrolase, EC 3.5.1.-, 3.5.1.3
   2-Oxosuccinamate + H2O <=> NH3 + Oxaloacetate  (cytosol)
   Genes: pdc:CDIF630_00615 or pdc:CDIF630_03000

2. 2-oxoglutarate-glutamate aminotransferase, EC 2.6.1.1
   2-Oxoglutarate + L-Aspartate <=> Oxaloacetate + L-Glutamate  (cytosol)
   Genes: cdf:CD630_01070 or cdf:CD630_13390 or pdc:CDIF630_03092

3. Glucosamine--Fructose-6-Phosphate Aminotransferase (Isomerizing), EC 2.6.1.16
   D-fructose-6-phosphate + L-Glutamine <=> D-Glucosamine phosphate + L-Glutamate  (cytosol)
   Genes: cdc:CD196_0132 or bprl:CL2_10100 or lfb:C1X05_09295

4. L-Glutamate:NAD+ oxidoreductase (deaminating), EC 1.4.1.2, 1.4.1.3, 1.4.1.4
   H2O + NAD + L-Glutamate <=> NADH + NH3 + 2-Oxoglutarate + H+  (cytosol)
   Genes: cdf:CD630_01790

5. Glutamate Dehydrogenase 2, EC 1.4.1.3, 1.4.1.4
   H2O + NADP + L-Glutamate <=> NADPH + NH3 + 2-Oxoglutarate + H+  (cytosol)
   Genes: mbj:KQ51_01037 or sva:SVA_2724 or rev:HUE57_11660 or phx:KGNDJEFE_01414 or cdf:CD630_15370

6. GOGAT, EC 1.4.1.13
   NADP + 2 L-Glutamate <=> NADPH + 2-Oxoglutarate + L-Glutamine + H+  (cytosol)
   Genes: sva:SVA_2724 or rev:HUE57_11660 or phx:KGNDJEFE_01414 or cdf:CD630_15370

7. 2-Oxoglutaramate amidohydrolase, EC 3.5.1.-, 3.5.1.111, 3.5.1.3
   2-Oxoglutaramate + H2O <=> NH3 + 2-Oxoglutarate  (cytosol)
   Genes: pdc:CDIF630_00615 or pdc:CDIF630_03000

8. Gaba Transaminase, EC 2.6.1.19
   2-Oxoglutarate + GABA <=> L-Glutamate + 4-Oxobutanoate  (cytosol)
   Genes: cdf:CD630_21580

9. Glutamate-Ammonia Ligase, EC 6.3.1.2
   ATP + NH3 + L-Glutamate => ADP + Phosphate + L-Glutamine + H+  (cytosol)
   Genes: cdf:CD630_13430

10. GLUN, EC 3.5.1.2, 3.5.1.38, 6.3.5.4
   H2O + L-Glutamine => NH3 + L-Glutamate  (cytosol)
   Genes: haxi:HAALTHF_04080n or cdf:CD630_35890 or cdf:CD630_35880 or hht:F506_08165 or cdf:CD630_05580 or cdc:CD196_3382 or cdf:CD630_35910

11. AS, EC 6.3.5.4
   H2O + ATP + L-Aspartate + L-Glutamine => PPi + AMP + L-Glutamate + 2 H+ + L-Asparagine  (cytosol)
   Genes: cdc:CD196_0376 or cdf:CD630_16320

12. ASNN, EC 3.5.1.1, 3.5.1.38
   H2O + L-Asparagine => NH3 + L-Aspartate  (cytosol)
   Genes: oan:Oant_0630 or hht:F506_08165 or cdf:CD630_25160 or lec:LGMK_02530

13. Aspartate Racemase, EC 5.1.1.13
   L-Aspartate <=> D-Aspartate  (cytosol)
   Genes: cdc:CD196_1898 or cdc:CD196_2111

14. L-Aspartate 4-Carboxy-Lyase (L-Alanine-Forming), EC 4.1.1.12
   L-Aspartate + H+ => CO2 + L-Alanine  (cytosol)
   Genes: cdf:CD630_25150

15. Alanine--Glyoxylate Aminotransferase, EC 2.6.1.44
   L-Alanine + Glyoxalate <=> Pyruvate + Glycine  (cytosol)
   Genes: pcl:Pcal_1612 or cex:CSE_12940

16. ARGSS, EC 6.3.4.5
   Citrulline + ATP + L-Aspartate => L-Argininosuccinate + PPi + AMP + 2 H+  (cytosol)
   Genes: cdf:CD630_17850

17. 2-(Nomega-L-arginino)succinate arginine-lyase (fumarate-forming), EC 4.3.2.1
   L-Argininosuccinate <=> L-Arginine + Fumarate  (cytosol)
   Genes: cdf:CD630_25000

18. L-Aspartate ammonia-lyase, EC 3.5.1.38, 4.3.1.1
   L-Aspartate <=> NH3 + Fumarate  (cytosol)
   Genes: nev:NTE_00759 or slr:L21SP2_1966 or caby:Cabys_2095

19. L-Aspartate:ammonia ligase (AMP-forming), EC 6.3.1.1, 6.3.5.4
   ATP + NH3 + L-Aspartate => L-Asparagine + PPi + AMP + 2 H+  (cytosol)
   Genes: cdf:CD630_26950

20. L-ASPARTATE-OXIDASE-RXN, EC 1.4.3.16, 1.4.3.2
   H2O + O2 + L-Aspartate => NH3 + H2O2 + Oxaloacetate  (cytosol)
   Genes: cdf:CD630_23710